Path2Models BMID000000140945: Streptomycin biosynthesis
Organism: Streptococcus pyogenes M1 GAS
7 reactions and 11 genes.
The model assigns no subsystems; reactions are grouped by the KEGG pathway of their KEGG reaction, so a group may be only a fragment of its pathway. Arrows are two-way because the pipeline did not curate directions.

reaction | equation | compartment | EC | gene rule | PMID
ATP:D-glucose 6-phosphotransferase | H(+) + beta-D-glucose 6-phosphate(2-) + ADP <-> ATP + D-glucopyranose | intracellular | 2.7.1.1, 2.7.1.2 | SPy_1529 | -
1D-myo-Inositol 3-phosphate phosphohydrolase | H2O + 1D-myo-inositol 3-phosphate(2-) <-> myo-inositol + phosphate | intracellular | 3.1.3.25 | SPy_1247 | -
dTDP-6-deoxy-L-talose:NADP+ 4-oxidoreductase | H(+) + dTDP-4-dehydro-6-deoxy-L-mannose(2-) + NADPH <-> NADP(+) + dTDP-6-deoxy-beta-L-mannose | intracellular | 1.1.1.133, 1.1.1.134 | SPy_0784 or MetaCyc_GJ81_644_MONOMER | -
dTDP-4-dehydro-6-deoxy-D-glucose 3,5-epimerase | dTDP-4-dehydro-6-deoxy-L-mannose(2-) <-> dTDP-4-dehydro-6-deoxy-alpha-D-glucose | intracellular | 5.1.3.13 | SPy_0935 or MetaCyc_GJ81_774_MONOMER | -
dTDPglucose 4,6-hydro-lyase | H2O + dTDP-4-dehydro-6-deoxy-alpha-D-glucose <-> dTDP-alpha-D-glucose | intracellular | 4.2.1.46 | SPy_0936 or MetaCyc_GJ81_775_MONOMER | -
dTTP:alpha-D-glucose-1-phosphate thymidylyltransferase | H(+) + diphosphate(3-) + dTDP-alpha-D-glucose <-> H(+) + dTTP(3-) + alpha-D-glucose 1-phosphate(2-) | intracellular | 2.7.7.24, 2.7.7.33 | SPy_0933 or MetaCyc_GJ81_773_MONOMER | -
alpha-D-Glucose 1-phosphate 1,6-phosphomutase | beta-D-glucose 6-phosphate(2-) <-> alpha-D-glucose 1-phosphate(2-) | intracellular | 5.4.2.2, 5.4.2.5 | SPy_1224 | -